methanol oxidation to formaldehyde IV in an organism or community that the file does not name
Subsystem of 374_genome (pavan-kumar-s/community_modelling), a genome-scale metabolic model of an organism or community that the file does not name. It holds 3 reactions and 1 gene.

1. hydrogen-peroxide:hydrogen-peroxide oxidoreductase, EC 1.11.1.6, 1.11.1.21
   2 H2O2 -> 2 H2O + O2  (cytosol)
   Genes: NODE_1_427289_429082

2. methanol:hydrogen-peroxide oxidoreductase, EC 1.11.1.6, 1.11.1.21
   H2O2 + Methanol -> 2 H2O + Formaldehyde  (cytosol)
   Genes: NODE_1_427289_429082

3. Hydorogen-peroxide:hydrogen-peroxide oxidoreductase, EC 1.11.1.6, 1.11.1.21
   4 O2 + 2 3-Hydroxyanthranilate -> 2 H2O2 + 2 H+ + 2 O2- + Cinnavalininate  (cytosol)
   Genes: NODE_1_427289_429082